Cardiolipin Biosynthesis CL(16:1(9Z)/20:3(11Z,14Z,17Z)/22:6(4Z,7Z,10Z,13Z,16Z,19Z)/18:0) (SMP0210961)

Organism: Homo sapiens
Category: Metabolic

Description:
Cardiolipin (CL) is an important component of the inner mitochondrial membrane where it constitutes about 20% of the total lipid composition. It is essential for the optimal function of numerous enzymes that are involved in mitochondrial energy metabolism (Wikipedia). Cardiolipin biosynthesis occurs mainly in the mitochondria, but there also exists an alternative synthesis route for CDP-diacylglycerol that takes place in the endoplasmic reticulum. This second route may supplement this pathway. All membrane-localized enzymes are coloured dark green in the image. First, dihydroxyacetone phosphate (or glycerone phosphate) from glycolysis is used by the cytosolic enzyme glycerol-3-phosphate dehydrogenase [NAD(+)] to synthesize sn-glycerol 3-phosphate. Second, the mitochondrial outer membrane enzyme glycerol-3-phosphate acyltransferase esterifies an acyl-group to the sn-1 position of sn-glycerol 3-phosphate to form 1-acyl-sn-glycerol 3-phosphate (lysophosphatidic acid or LPA). Third, the enzyme 1-acyl-sn-glycerol-3-phosphate acyltransferase converts LPA into phosphatidic acid (PA or 1,2-diacyl-sn-glycerol 3-phosphate) by esterifying an acyl-group to the sn-2 position of the glycerol backbone. PA is then transferred to the inner mitochondrial membrane to continue cardiolipin synthesis. Fourth, magnesium-dependent phosphatidate cytidylyltransferase catalyzes the conversion of PA into CDP-diacylglycerol. Fifth, CDP-diacylglycerol--glycerol-3-phosphate 3-phosphatidyltransferase synthesizes phosphatidylglycerophosphate (PGP). Sixth, phosphatidylglycerophosphatase and protein-tyrosine phosphatase dephosphorylates PGP to form phosphatidylglycerol (PG). Last, cardiolipin synthase catalyzes the synthesis of cardiolipin by transferring a phosphatidyl group from a second CDP-diacylglycerol to PG. It requires a divalent metal cation cofactor.

Reactions among these elements:
1. Dihydroxyacetone phosphate + NADH => Glycerol 3-phosphate + NAD; catalysed by Glycerol-3-phosphate dehydrogenase [NAD(+)], cytoplasmic (GPD1)

Proteins:
Glycerol-3-phosphate dehydrogenase [NAD(+)], cytoplasmic (GPD1, P21695); 1-Acyl-sn-glycerol-3-phosphate acyltransferase epsilon (AGPAT5, Q9NUQ2); Phosphatidate cytidylyltransferase 2 (CDS2, O95674); CDP-diacylglycerol--glycerol-3-phosphate 3-phosphatidyltransferase, mitochondrial (PGS1, Q32NB8); Phosphatidylglycerophosphatase and protein-tyrosine phosphatase 1 (PTPMT1, Q8WUK0); Cardiolipin synthase (CRLS1, Q9UJA2); Glycerol-3-phosphate acyltransferase

Genes in the diagram:
GPAM

Metabolites:
CDP-DG(22:6(4Z,7Z,10Z,13Z,16Z,19Z)/18:0); Coenzyme A; Cytidine monophosphate; Cytidine triphosphate; Dihydroxyacetone phosphate; Eicosatrienoyl-CoA; Glycerol 3-phosphate; Hydrogen Ion; LysoPA(16:1(9Z)/0:0); NAD; NADH; PG(16:0/16:0); Phosphate; Pyrophosphate; Water

References:
PMID 16678169, PMID 21173190, PMID 22409430, PMID 16460752, PMID 24549054, PMID 7772607, PMID 14702039, PMID 17974005